iCHO3K_cho_prod_generic_unblocked (LewisLabUCSD/iCHO3K): Heme Degradation
Organism: an organism or community that the file does not name
4 reactions and 5 genes.
The model file names no subsystems; reactions are grouped by the subsystem or pathway that their identifiers have in BiGG, VMH, KEGG or MetaCyc, so a group may be only a fragment of its pathway.

1. Bilirubin Di-Glucuronide Production (BIDGLCURr)
   bilirubin monoglucuronide + udp-d-glucuronate -> bilirubin beta-diglucuronide + udp c9h11n2o12p2  (endoplasmic reticulum)
   Genes: 100755423

2. Heme oxygenase 1 (HOXG), EC 1.14.99.3
   5 H+ + 3 NADPH + 3 o2 + protoheme c34h30fen4o4 -> biliverdin cytosol + carbon monoxide + iron (fe2+) + 3 h2o + 3 NADP+  (cytosol)
   Genes: 100756872 or 100773727

3. Nad(p)h biliverdin reductase (BILIRED), EC 1.3.1.24
   biliverdin cytosol + H+ + NADPH -> bilirubin cytosol + NADP+  (cytosol)
   Genes: 100768929 or 100751522

4. Nadh biliverdin reductase (BILIRED2), EC 1.3.1.24
   biliverdin cytosol + H+ + NADH -> bilirubin cytosol + NAD+  (cytosol)
   Genes: 100768929 or 100751522